One subsystem of Path2Models BMID000000140584, a genome-scale metabolic model of Clostridium botulinum BKT015925: 20 reactions and 2893 genes (part 5 of 5).
The model assigns no subsystems; reactions are grouped by the KEGG pathway of their KEGG reaction, so a group may be only a fragment of its pathway. Arrows are two-way because the pipeline did not curate directions.

(continued) or MetaCyc_GHKW_185_MONOMER_2543 or MetaCyc_GHKW_185_MONOMER_2544 or MetaCyc_GHKW_185_MONOMER_2545 or MetaCyc_GHKW_185_MONOMER_2546 or MetaCyc_GHKW_185_MONOMER_2547 or MetaCyc_GHKW_185_MONOMER_2548 or MetaCyc_GHKW_185_MONOMER_2549 or MetaCyc_GHKW_185_MONOMER_2550 or MetaCyc_GHKW_185_MONOMER_2551 or MetaCyc_GHKW_185_MONOMER_2552 or MetaCyc_GHKW_185_MONOMER_2553 or MetaCyc_GHKW_185_MONOMER_2554 or MetaCyc_GHKW_185_MONOMER_2555 or MetaCyc_GHKW_185_MONOMER_2556 or MetaCyc_GHKW_185_MONOMER_2557 or MetaCyc_GHKW_185_MONOMER_2558 or MetaCyc_GHKW_185_MONOMER_2559 or MetaCyc_GHKW_185_MONOMER_2560 or MetaCyc_GHKW_185_MONOMER_2561 or MetaCyc_GHKW_185_MONOMER_2562 or MetaCyc_GHKW_185_MONOMER_2563 or MetaCyc_GHKW_185_MONOMER_2564 or MetaCyc_GHKW_185_MONOMER_2565 or MetaCyc_GHKW_185_MONOMER_2566 or MetaCyc_GHKW_185_MONOMER_2567 or MetaCyc_GHKW_185_MONOMER_2568 or MetaCyc_GHKW_185_MONOMER_2569 or MetaCyc_GHKW_185_MONOMER_2570 or MetaCyc_GHKW_185_MONOMER_2571 or MetaCyc_GHKW_185_MONOMER_2572 or MetaCyc_GHKW_185_MONOMER_2573 or MetaCyc_GHKW_185_MONOMER_2574 or MetaCyc_GHKW_185_MONOMER_2575 or MetaCyc_GHKW_185_MONOMER_2576 or MetaCyc_GHKW_185_MONOMER_2577 or MetaCyc_GHKW_185_MONOMER_2578 or MetaCyc_GHKW_185_MONOMER_2579 or MetaCyc_GHKW_185_MONOMER_2580 or MetaCyc_GHKW_185_MONOMER_2581 or MetaCyc_GHKW_185_MONOMER_2582 or MetaCyc_GHKW_185_MONOMER_2583 or MetaCyc_GHKW_185_MONOMER_2584 or MetaCyc_GHKW_185_MONOMER_2585 or MetaCyc_GHKW_185_MONOMER_2586 or MetaCyc_GHKW_185_MONOMER_2587 or MetaCyc_GHKW_185_MONOMER_2588 or MetaCyc_GHKW_185_MONOMER_2589 or MetaCyc_GHKW_185_MONOMER_2590 or MetaCyc_GHKW_185_MONOMER_2591 or MetaCyc_GHKW_185_MONOMER_2592 or MetaCyc_GHKW_185_MONOMER_2593 or MetaCyc_GHKW_185_MONOMER_2594 or MetaCyc_GHKW_185_MONOMER_2595 or MetaCyc_GHKW_185_MONOMER_2596 or MetaCyc_GHKW_185_MONOMER_2597 or MetaCyc_GHKW_185_MONOMER_2598 or MetaCyc_GHKW_185_MONOMER_2599 or MetaCyc_GHKW_185_MONOMER_2600 or MetaCyc_GHKW_185_MONOMER_2601 or MetaCyc_GHKW_185_MONOMER_2602 or MetaCyc_GHKW_185_MONOMER_2603 or MetaCyc_GHKW_185_MONOMER_2604 or MetaCyc_GHKW_185_MONOMER_2605 or MetaCyc_GHKW_185_MONOMER_2606 or MetaCyc_GHKW_185_MONOMER_2607 or MetaCyc_GHKW_185_MONOMER_2608 or MetaCyc_GHKW_185_MONOMER_2609 or MetaCyc_GHKW_185_MONOMER_2610 or MetaCyc_GHKW_185_MONOMER_2611 or MetaCyc_GHKW_185_MONOMER_2612 or MetaCyc_GHKW_185_MONOMER_2613 or MetaCyc_GHKW_185_MONOMER_2614 or MetaCyc_GHKW_185_MONOMER_2615 or MetaCyc_GHKW_185_MONOMER_2616 or MetaCyc_GHKW_185_MONOMER_2617 or MetaCyc_GHKW_185_MONOMER_2618 or MetaCyc_GHKW_185_MONOMER_2619 or MetaCyc_GHKW_185_MONOMER_2620 or MetaCyc_GHKW_185_MONOMER_2621 or MetaCyc_GHKW_185_MONOMER_2622 or MetaCyc_GHKW_185_MONOMER_2623 or MetaCyc_GHKW_185_MONOMER_2624 or MetaCyc_GHKW_185_MONOMER_2625 or MetaCyc_GHKW_185_MONOMER_2626 or MetaCyc_GHKW_185_MONOMER_2627 or MetaCyc_GHKW_185_MONOMER_2628 or MetaCyc_GHKW_185_MONOMER_2629 or MetaCyc_GHKW_185_MONOMER_2630 or MetaCyc_GHKW_185_MONOMER_2631 or MetaCyc_GHKW_185_MONOMER_2632 or MetaCyc_GHKW_185_MONOMER_2633 or MetaCyc_GHKW_185_MONOMER_2634 or MetaCyc_GHKW_185_MONOMER_2635 or MetaCyc_GHKW_185_MONOMER_2636 or MetaCyc_GHKW_185_MONOMER_2637 or MetaCyc_GHKW_185_MONOMER_2638 or MetaCyc_GHKW_185_MONOMER_2639 or MetaCyc_GHKW_185_MONOMER_2640 or MetaCyc_GHKW_185_MONOMER_2641 or MetaCyc_GHKW_185_MONOMER_2642 or MetaCyc_GHKW_185_MONOMER_2643 or MetaCyc_GHKW_185_MONOMER_2644 or MetaCyc_GHKW_185_MONOMER_2645 or MetaCyc_GHKW_185_MONOMER_2646 or MetaCyc_GHKW_185_MONOMER_2647 or MetaCyc_GHKW_185_MONOMER_2648 or MetaCyc_GHKW_185_MONOMER_2649 or MetaCyc_GHKW_185_MONOMER_2650 or MetaCyc_GHKW_185_MONOMER_2651 or MetaCyc_GHKW_185_MONOMER_2652 or MetaCyc_GHKW_185_MONOMER_2653 or MetaCyc_GHKW_185_MONOMER_2654 or MetaCyc_GHKW_185_MONOMER_2655 or MetaCyc_GHKW_185_MONOMER_2656 or MetaCyc_GHKW_185_MONOMER_2657 or MetaCyc_GHKW_185_MONOMER_2658 or MetaCyc_GHKW_185_MONOMER_2659 or MetaCyc_GHKW_185_MONOMER_2660 or MetaCyc_GHKW_185_MONOMER_2661 or MetaCyc_GHKW_185_MONOMER_2662 or MetaCyc_GHKW_185_MONOMER_2663 or MetaCyc_GHKW_185_MONOMER_2664 or MetaCyc_GHKW_185_MONOMER_2665 or MetaCyc_GHKW_185_MONOMER_2666 or MetaCyc_GHKW_185_MONOMER_2667 or MetaCyc_GHKW_185_MONOMER_2668 or MetaCyc_GHKW_185_MONOMER_2669 or MetaCyc_GHKW_185_MONOMER_2670 or MetaCyc_GHKW_185_MONOMER_2671 or MetaCyc_GHKW_185_MONOMER_2672 or MetaCyc_GHKW_185_MONOMER_2673 or MetaCyc_GHKW_185_MONOMER_2674 or MetaCyc_GHKW_185_MONOMER_2675 or MetaCyc_GHKW_185_MONOMER_2676 or MetaCyc_GHKW_185_MONOMER_2677 or MetaCyc_GHKW_185_MONOMER_2678 or MetaCyc_GHKW_185_MONOMER_2679 or MetaCyc_GHKW_185_MONOMER_2680 or MetaCyc_GHKW_185_MONOMER_2681 or MetaCyc_GHKW_185_MONOMER_2682 or MetaCyc_GHKW_185_MONOMER_2683 or MetaCyc_GHKW_185_MONOMER_2684 or MetaCyc_GHKW_185_MONOMER_2685 or MetaCyc_GHKW_185_MONOMER_2686 or MetaCyc_GHKW_185_MONOMER_2687 or MetaCyc_GHKW_185_MONOMER_2688 or MetaCyc_GHKW_185_MONOMER_2689 or MetaCyc_GHKW_185_MONOMER_2690 or MetaCyc_GHKW_185_MONOMER_2691 or MetaCyc_GHKW_185_MONOMER_2692 or MetaCyc_GHKW_185_MONOMER_2693 or MetaCyc_GHKW_185_MONOMER_2694 or MetaCyc_GHKW_185_MONOMER_2695 or MetaCyc_GHKW_185_MONOMER_2696 or MetaCyc_GHKW_185_MONOMER_2697 or MetaCyc_GHKW_185_MONOMER_2698 or MetaCyc_GHKW_185_MONOMER_2699 or MetaCyc_GHKW_185_MONOMER_2700 or MetaCyc_GHKW_185_MONOMER_2701 or MetaCyc_GHKW_185_MONOMER_2702 or MetaCyc_GHKW_185_MONOMER_2703 or MetaCyc_GHKW_185_MONOMER_2704 or MetaCyc_GHKW_185_MONOMER_2705 or MetaCyc_GHKW_185_MONOMER_2706 or MetaCyc_GHKW_185_MONOMER_2707 or MetaCyc_GHKW_185_MONOMER_2708 or MetaCyc_GHKW_185_MONOMER_2709 or MetaCyc_GHKW_185_MONOMER_2710 or MetaCyc_GHKW_185_MONOMER_2711 or MetaCyc_GHKW_185_MONOMER_2712 or MetaCyc_GHKW_185_MONOMER_2713 or MetaCyc_GHKW_185_MONOMER_2714 or MetaCyc_GHKW_185_MONOMER_2715 or MetaCyc_GHKW_185_MONOMER_2716 or MetaCyc_GHKW_185_MONOMER_2717 or MetaCyc_GHKW_185_MONOMER_2718 or MetaCyc_GHKW_185_MONOMER_2719 or MetaCyc_GHKW_185_MONOMER_2720 or MetaCyc_GHKW_185_MONOMER_2721 or MetaCyc_GHKW_185_MONOMER_2722 or MetaCyc_GHKW_185_MONOMER_2723 or MetaCyc_GHKW_185_MONOMER_2724 or MetaCyc_GHKW_185_MONOMER_2725 or MetaCyc_GHKW_185_MONOMER_2726 or MetaCyc_GHKW_185_MONOMER_2727 or MetaCyc_GHKW_185_MONOMER_2728 or MetaCyc_GHKW_185_MONOMER_2729 or MetaCyc_GHKW_185_MONOMER_2730 or MetaCyc_GHKW_185_MONOMER_2731 or MetaCyc_GHKW_185_MONOMER_2732 or MetaCyc_GHKW_185_MONOMER_2733 or MetaCyc_GHKW_185_MONOMER_2734 or MetaCyc_GHKW_185_MONOMER_2735 or MetaCyc_GHKW_185_MONOMER_2736 or MetaCyc_GHKW_185_MONOMER_2737 or MetaCyc_GHKW_185_MONOMER_2738 or MetaCyc_GHKW_185_MONOMER_2739 or MetaCyc_GHKW_185_MONOMER_2740 or MetaCyc_GHKW_185_MONOMER_2741 or MetaCyc_GHKW_185_MONOMER_2742 or MetaCyc_GHKW_185_MONOMER_2743 or MetaCyc_GHKW_185_MONOMER_2744 or MetaCyc_GHKW_185_MONOMER_2745 or MetaCyc_GHKW_185_MONOMER_2746 or MetaCyc_GHKW_185_MONOMER_2747 or MetaCyc_GHKW_185_MONOMER_2748 or MetaCyc_GHKW_185_MONOMER_2749 or MetaCyc_GHKW_185_MONOMER_2750 or MetaCyc_GHKW_185_MONOMER_2751 or MetaCyc_GHKW_185_MONOMER_2752 or MetaCyc_GHKW_185_MONOMER_2753 or MetaCyc_GHKW_185_MONOMER_2754 or MetaCyc_GHKW_185_MONOMER_2755 or MetaCyc_GHKW_185_MONOMER_2756 or MetaCyc_GHKW_185_MONOMER_2757 or MetaCyc_GHKW_185_MONOMER_2758 or MetaCyc_GHKW_185_MONOMER_2759 or MetaCyc_GHKW_185_MONOMER_2760 or MetaCyc_GHKW_185_MONOMER_2761 or MetaCyc_GHKW_185_MONOMER_2762 or MetaCyc_GHKW_185_MONOMER_2763 or MetaCyc_GHKW_185_MONOMER_2764 or MetaCyc_GHKW_185_MONOMER_2765 or MetaCyc_GHKW_185_MONOMER_2766 or MetaCyc_GHKW_185_MONOMER_2767 or MetaCyc_GHKW_185_MONOMER_2768 or MetaCyc_GHKW_185_MONOMER_2769 or MetaCyc_GHKW_185_MONOMER_2770 or MetaCyc_GHKW_185_MONOMER_2771 or MetaCyc_GHKW_185_MONOMER_2772 or MetaCyc_GHKW_185_MONOMER_2773 or MetaCyc_GHKW_185_MONOMER_2774 or MetaCyc_GHKW_185_MONOMER_2775 or MetaCyc_GHKW_185_MONOMER_2776 or MetaCyc_GHKW_185_MONOMER_2777 or MetaCyc_GHKW_185_MONOMER_2778 or MetaCyc_GHKW_185_MONOMER_2779 or MetaCyc_GHKW_185_MONOMER_2780 or MetaCyc_GHKW_185_MONOMER_2781 or MetaCyc_GHKW_185_MONOMER_2782 or MetaCyc_GHKW_185_MONOMER_2783 or MetaCyc_GHKW_185_MONOMER_2784 or MetaCyc_GHKW_185_MONOMER_2785 or MetaCyc_GHKW_185_MONOMER_2786 or MetaCyc_GHKW_185_MONOMER_2787 or MetaCyc_GHKW_185_MONOMER_2788 or MetaCyc_GHKW_185_MONOMER_2789 or MetaCyc_GHKW_185_MONOMER_2790 or MetaCyc_GHKW_185_MONOMER_2791 or MetaCyc_GHKW_185_MONOMER_2792 or MetaCyc_GHKW_185_MONOMER_2793 or MetaCyc_GHKW_185_MONOMER_2794 or MetaCyc_GHKW_185_MONOMER_2795 or MetaCyc_GHKW_185_MONOMER_2796 or MetaCyc_GHKW_185_MONOMER_2797 or MetaCyc_GHKW_185_MONOMER_2798 or MetaCyc_GHKW_185_MONOMER_2799 or MetaCyc_GHKW_185_MONOMER_2800 or MetaCyc_GHKW_185_MONOMER_2801 or MetaCyc_GHKW_185_MONOMER_2802 or MetaCyc_GHKW_185_MONOMER_2803 or MetaCyc_GHKW_185_MONOMER_2804 or MetaCyc_GHKW_185_MONOMER_2805 or MetaCyc_GHKW_185_MONOMER_2806 or MetaCyc_GHKW_185_MONOMER_2807 or MetaCyc_GHKW_185_MONOMER_2808 or MetaCyc_GHKW_185_MONOMER_2809 or MetaCyc_GHKW_185_MONOMER_2810 or MetaCyc_GHKW_185_MONOMER_2811 or MetaCyc_GHKW_185_MONOMER_2812 or MetaCyc_GHKW_185_MONOMER_2813 or MetaCyc_GHKW_185_MONOMER_2814 or MetaCyc_GHKW_185_MONOMER_2815 or MetaCyc_GHKW_185_MONOMER_2816 or MetaCyc_GHKW_185_MONOMER_2817 or MetaCyc_GHKW_185_MONOMER_2818 or MetaCyc_GHKW_185_MONOMER_2819 or MetaCyc_GHKW_185_MONOMER_2820 or MetaCyc_GHKW_185_MONOMER_2821 or MetaCyc_GHKW_185_MONOMER_2822 or MetaCyc_GHKW_185_MONOMER_2823 or MetaCyc_GHKW_185_MONOMER_2824 or MetaCyc_GHKW_185_MONOMER_2825 or MetaCyc_GHKW_185_MONOMER_2826 or MetaCyc_GHKW_185_MONOMER_2827 or MetaCyc_GHKW_185_MONOMER_2828 or MetaCyc_GHKW_185_MONOMER_2829 or MetaCyc_GHKW_185_MONOMER_2830 or MetaCyc_GHKW_185_MONOMER_2831 or MetaCyc_GHKW_185_MONOMER_2832 or MetaCyc_GHKW_185_MONOMER_2833 or MetaCyc_GHKW_185_MONOMER_2834 or MetaCyc_GHKW_185_MONOMER_2835 or MetaCyc_GHKW_185_MONOMER_2836 or MetaCyc_GHKW_185_MONOMER_2837 or MetaCyc_GHKW_185_MONOMER_2838 or MetaCyc_GHKW_185_MONOMER_2839 or MetaCyc_GHKW_185_MONOMER_2840 or MetaCyc_GHKW_185_MONOMER_2841 or MetaCyc_GHKW_185_MONOMER_2842 or MetaCyc_GHKW_185_MONOMER_2843 or MetaCyc_GHKW_185_MONOMER_2844 or MetaCyc_GHKW_185_MONOMER_2845 or MetaCyc_GHKW_185_MONOMER_2846 or MetaCyc_GHKW_185_MONOMER_2847 or MetaCyc_GHKW_185_MONOMER_2848 or MetaCyc_GHKW_185_MONOMER_2849 or MetaCyc_GHKW_185_MONOMER_2850 or MetaCyc_GHKW_185_MONOMER_2851 or MetaCyc_GHKW_185_MONOMER_2852 or MetaCyc_GHKW_185_MONOMER_2853 or MetaCyc_GHKW_185_MONOMER_2854 or MetaCyc_GHKW_185_MONOMER_2855 or MetaCyc_GHKW_185_MONOMER_2856 or MetaCyc_GHKW_185_MONOMER_2857 or MetaCyc_GHKW_185_MONOMER_2858 or MetaCyc_GHKW_185_MONOMER_2859 or MetaCyc_GHKW_185_MONOMER_2860 or MetaCyc_GHKW_185_MONOMER_2861 or MetaCyc_GHKW_185_MONOMER_2862 or MetaCyc_GHKW_185_MONOMER_2863 or MetaCyc_GHKW_185_MONOMER_2864 or MetaCyc_GHKW_185_MONOMER_2865 or MetaCyc_GHKW_185_MONOMER_2866 or MetaCyc_GHKW_185_MONOMER_2867 or MetaCyc_GHKW_185_MONOMER_2868 or MetaCyc_GHKW_185_MONOMER_2869 or MetaCyc_GHKW_185_MONOMER_2870 or MetaCyc_GHKW_185_MONOMER_2871 or MetaCyc_GHKW_185_MONOMER_2872 or MetaCyc_GHKW_185_MONOMER_2873 or MetaCyc_GHKW_185_MONOMER_2874 or MetaCyc_GHKW_185_MONOMER_2875 or MetaCyc_GHKW_185_MONOMER_2876 or MetaCyc_GHKW_185_MONOMER_2877 or MetaCyc_GHKW_185_MONOMER_2878 or MetaCyc_GHKW_185_MONOMER_2879 or MetaCyc_GHKW_185_MONOMER_2880 or MetaCyc_GHKW_185_MONOMER_2881 or MetaCyc_GHKW_185_MONOMER_2882 or MetaCyc_GHKW_185_MONOMER_2883 or MetaCyc_GHKW_185_MONOMER_2884 or MetaCyc_GHKW_185_MONOMER_2885 or MetaCyc_GHKW_185_MONOMER_2886 or MetaCyc_GHKW_185_MONOMER_2887 or MetaCyc_GHKW_185_MONOMER_2888 or MetaCyc_GHKW_185_MONOMER_2889 or MetaCyc_GHKW_185_MONOMER_2890 or MetaCyc_GHKW_185_MONOMER_2891 or MetaCyc_GHKW_185_MONOMER_2892 or MetaCyc_GHKW_185_MONOMER_2893 or MetaCyc_GHKW_185_MONOMER_2894 or MetaCyc_GHKW_185_MONOMER_2895 or MetaCyc_GHKW_185_MONOMER_2896 or MetaCyc_GHKW_185_MONOMER_2897 or MetaCyc_GHKW_185_MONOMER_2898 or MetaCyc_GHKW_185_MONOMER_2899 or MetaCyc_GHKW_185_MONOMER_2900 or MetaCyc_GHKW_185_MONOMER_2901 or MetaCyc_GHKW_185_MONOMER_2902 or MetaCyc_GHKW_185_MONOMER_2903 or MetaCyc_GHKW_185_MONOMER_2904 or MetaCyc_GHKW_185_MONOMER_2905 or MetaCyc_GHKW_185_MONOMER_2906 or MetaCyc_GHKW_185_MONOMER_2907 or MetaCyc_GHKW_185_MONOMER_2908 or MetaCyc_GHKW_185_MONOMER_2909 or MetaCyc_GHKW_185_MONOMER_2910 or MetaCyc_GHKW_185_MONOMER_2911 or MetaCyc_GHKW_185_MONOMER_2912 or MetaCyc_GHKW_185_MONOMER_2913 or MetaCyc_GHKW_185_MONOMER_2914 or MetaCyc_GHKW_185_MONOMER_2915 or MetaCyc_GHKW_185_MONOMER_2916 or MetaCyc_GHKW_185_MONOMER_2917 or MetaCyc_GHKW_185_MONOMER_2918 or MetaCyc_GHKW_185_MONOMER_2919 or MetaCyc_GHKW_185_MONOMER_2920 or MetaCyc_GHKW_185_MONOMER_2921 or MetaCyc_GHKW_185_MONOMER_2922 or MetaCyc_GHKW_185_MONOMER_2923 or MetaCyc_GHKW_185_MONOMER_2924 or MetaCyc_GHKW_185_MONOMER_2925 or MetaCyc_GHKW_185_MONOMER_2926 or MetaCyc_GHKW_185_MONOMER_2927 or MetaCyc_GHKW_185_MONOMER_2928 or MetaCyc_GHKW_185_MONOMER_2929 or MetaCyc_GHKW_185_MONOMER_2930 or MetaCyc_GHKW_185_MONOMER_2931 or MetaCyc_GHKW_185_MONOMER_2932 or MetaCyc_GHKW_185_MONOMER_2933 or MetaCyc_GHKW_185_MONOMER_2934 or MetaCyc_GHKW_185_MONOMER_2935 or MetaCyc_GHKW_185_MONOMER_2936 or MetaCyc_GHKW_185_MONOMER_2937 or MetaCyc_GHKW_185_MONOMER_2938 or MetaCyc_GHKW_185_MONOMER_2939 or MetaCyc_GHKW_185_MONOMER_2940 or MetaCyc_GHKW_185_MONOMER_2941 or MetaCyc_GHKW_185_MONOMER_2942 or MetaCyc_GHKW_185_MONOMER_2943 or MetaCyc_GHKW_185_MONOMER_2944 or MetaCyc_GHKW_185_MONOMER_2945 or MetaCyc_GHKW_185_MONOMER_2946 or MetaCyc_GHKW_185_MONOMER_2947 or MetaCyc_GHKW_185_MONOMER_2948 or MetaCyc_GHKW_185_MONOMER_2949 or MetaCyc_GHKW_185_MONOMER_2950 or MetaCyc_GHKW_185_MONOMER_2951 or MetaCyc_GHKW_185_MONOMER_2952 or MetaCyc_GHKW_185_MONOMER_2953 or MetaCyc_GHKW_185_MONOMER_2954 or MetaCyc_GHKW_185_MONOMER_2955 or MetaCyc_GHKW_185_MONOMER_2956 or MetaCyc_GHKW_185_MONOMER_2957 or MetaCyc_GHKW_185_MONOMER_2958 or MetaCyc_GHKW_185_MONOMER_2959 or MetaCyc_GHKW_185_MONOMER_2960 or MetaCyc_GHKW_185_MONOMER_2961 or MetaCyc_GHKW_185_MONOMER_2962 or MetaCyc_GHKW_185_MONOMER_2963 or MetaCyc_GHKW_185_MONOMER_2964 or MetaCyc_GHKW_185_MONOMER_2965 or MetaCyc_GHKW_185_MONOMER_2966 or MetaCyc_GHKW_185_MONOMER_2967 or MetaCyc_GHKW_185_MONOMER_2968 or MetaCyc_GHKW_185_MONOMER_2969

17. (R)-Pantoate:NADP+ 2-oxidoreductase, EC 1.1.1.169
   H(+) + NADPH + 2-dehydropantoate ⇌ NADP(+) + (R)-pantoate  (intracellular)

18. 5,6-Dihydrouracil:NADP+ oxidoreductase, EC 1.3.1.1, 1.3.1.2
   H(+) + uracil + NADPH ⇌ NADP(+) + 5,6-dihydrouracil  (intracellular)
   Genes: MetaCyc_GHKW_1703_MONOMER

19. 5,6-Dihydrouracil amidohydrolase, EC 3.5.2.2
   H2O + 5,6-dihydrouracil ⇌ H(+) + N-carbamoyl-beta-alaninate  (intracellular)
   Genes: CbC4_0393 or MetaCyc_GHKW_416_MONOMER

20. 5,10-Methylenetetrahydrofolate:3-methyl-2-oxobutanoate hydroxymethyltransferase, EC 2.1.2.11
   (6R)-5,10-methylenetetrahydrofolate + H2O + 3-methyl-2-oxobutanoate ⇌ (6S)-5,6,7,8-tetrahydrofolate + 2-dehydropantoate  (intracellular)
   Genes: CbC4_0184 or MetaCyc_GHKW_206_MONOMER

Subsystem: Pantothenate and CoA biosynthesis